output (mishakula-group/BioEMMA_article): lupulone and humulone biosynthesis
Organism: an organism or community that the file does not name
3 reactions and 2 genes.

reaction | equation | compartment | EC | gene rule | PMID
Acetate:CoA ligase (AMP-forming) | ATP + CoA + Acetate → PPi + H+ + AMP + Acetyl-CoA | cytosol | 6.2.1.1 | GJPNBCKF_01759 or GJPNBCKF_03354 | -
ATP:acetate adenylyltransferase | ATP + Acetate → PPi + Acetyl adenylate | cytosol | 6.2.1.1 | GJPNBCKF_01759 or GJPNBCKF_03354 | -
acetyl adenylate:CoA acetyltransferase | CoA + Acetyl adenylate → H+ + AMP + Acetyl-CoA | cytosol | 6.2.1.1 | GJPNBCKF_01759 or GJPNBCKF_03354 | -